Amino sugar and nucleotide sugar metabolism - Alteromonas mediterranea U4
KEGG pathway amal00520
Organism: Alteromonas mediterranea U4 (Prokaryotes > Bacteria > other Gammaproteobacteria > Alteromonas)
Derived from the reference map by orthology, which does not show that the pathway is active here.
Class: Metabolism > Glycan biosynthesis and metabolism

UDP-MurNAc biosynthesis, Fru-6P => UDP-MurNAc (module M00995, complete in this genome):
1. D-Fructose 6-phosphate => D-Glucosamine 6-phosphate. L-Glutamine + D-Fructose 6-phosphate <=> L-Glutamate + D-Glucosamine 6-phosphate (R00768, EC 2.6.1.16). Catalysed by glutamine---fructose-6-phosphate transaminase (isomerizing): I607_18130.
2. D-Glucosamine 6-phosphate <=> alpha-D-Glucosamine 1-phosphate. alpha-D-Glucosamine 1-phosphate <=> D-Glucosamine 6-phosphate (R02060, EC 5.4.2.10). Catalysed by phosphoglucosamine mutase: glmM (I607_08715).
3. alpha-D-Glucosamine 1-phosphate => N-Acetyl-alpha-D-glucosamine 1-phosphate. Acetyl-CoA + alpha-D-Glucosamine 1-phosphate <=> CoA + N-Acetyl-alpha-D-glucosamine 1-phosphate (R05332, EC 2.3.1.157). Catalysed by bifunctional UDP-N-acetylglucosamine pyrophosphorylase / glucosamine-1-phosphate N-acetyltransferase: I607_18145.
4. N-Acetyl-alpha-D-glucosamine 1-phosphate => UDP-N-acetyl-alpha-D-glucosamine. UTP + N-Acetyl-alpha-D-glucosamine 1-phosphate <=> Diphosphate + UDP-N-acetyl-alpha-D-glucosamine (R00416, EC 2.7.7.23). Catalysed by bifunctional UDP-N-acetylglucosamine pyrophosphorylase / glucosamine-1-phosphate N-acetyltransferase: I607_18145.
5. UDP-N-acetyl-alpha-D-glucosamine => UDP-N-acetyl-3-(1-carboxyvinyl)-D-glucosamine. Phosphoenolpyruvate + UDP-N-acetyl-alpha-D-glucosamine <=> UDP-N-acetyl-3-(1-carboxyvinyl)-D-glucosamine + Orthophosphate (R00660, EC 2.5.1.7). Catalysed by UDP-N-acetylglucosamine 1-carboxyvinyltransferase: I607_03865, I607_07535.
6. UDP-N-acetyl-3-(1-carboxyvinyl)-D-glucosamine => UDP-N-acetylmuramate. UDP-N-acetylmuramate + NAD+ <=> UDP-N-acetyl-3-(1-carboxyvinyl)-D-glucosamine + NADH + H+ (R03191, EC 1.3.1.98). Catalysed by UDP-N-acetylmuramate dehydrogenase: I607_07540, I607_16605. Alternatively: UDP-N-acetylmuramate + NADP+ <=> UDP-N-acetyl-3-(1-carboxyvinyl)-D-glucosamine + NADPH + H+ (R03192, EC 1.3.1.98). Catalysed by UDP-N-acetylmuramate dehydrogenase: I607_07540, I607_16605.

UDP-Glc biosynthesis, Glc => UDP-Glc (module M00549, complete in this genome):
1. alpha-D-Glucose => alpha-D-Glucose 6-phosphate. ATP + alpha-D-Glucose <=> ADP + alpha-D-Glucose 6-phosphate (R01786, EC 2.7.1.2). Catalysed by glucokinase: I607_11475.
2. alpha-D-Glucose 6-phosphate <=> D-Glucose 1-phosphate. D-Glucose 1-phosphate <=> alpha-D-Glucose 6-phosphate (R00959, EC 5.4.2.2). Catalysed by phosphoglucomutase: I607_07045.
3. D-Glucose 1-phosphate <=> UDP-glucose. UTP + D-Glucose 1-phosphate <=> Diphosphate + UDP-glucose (R00289, EC 2.7.7.9). Catalysed by UTP--glucose-1-phosphate uridylyltransferase: I607_04495.

GDP-Man biosynthesis, Fru-6P => GDP-Man (module M01000, complete in this genome):
1. D-Fructose 6-phosphate <=> D-Mannose 6-phosphate. D-Mannose 6-phosphate <=> D-Fructose 6-phosphate (R00772, EC 5.3.1.8). Catalysed by mannose-1-phosphate guanylyltransferase / mannose-6-phosphate isomerase: I607_16650.
2. D-Mannose 6-phosphate <=> D-Mannose 1-phosphate (R01818, EC 5.4.2.8). Catalysed by phosphomannomutase: I607_09110.
3. D-Mannose 1-phosphate <=> GDP-mannose. GTP + D-Mannose 1-phosphate <=> Diphosphate + GDP-mannose (R00885, EC 2.7.7.13). Catalysed by mannose-1-phosphate guanylyltransferase: I607_16810; mannose-1-phosphate guanylyltransferase / mannose-6-phosphate isomerase: I607_16650.

UDP-Gal biosynthesis, Gal => UDP-Gal (module M00554, complete in this genome):
1. alpha-D-Galactose => alpha-D-Galactose 1-phosphate. ATP + alpha-D-Galactose <=> ADP + alpha-D-Galactose 1-phosphate (R01092, EC 2.7.1.6). Catalysed by galactokinase: I607_01095.
2. alpha-D-Galactose 1-phosphate <=> UDP-alpha-D-galactose. UDP-glucose + alpha-D-Galactose 1-phosphate <=> D-Glucose 1-phosphate + UDP-alpha-D-galactose (R00955, EC 2.7.7.12). Catalysed by UDPglucose--hexose-1-phosphate uridylyltransferase: I607_01090.

UDP-GlcA/GalA biosynthesis, UDP-Glc => UDP-GlcA => UDP-GalA (module M00999, complete in this genome):
1. UDP-glucose => UDP-glucuronate. UDP-glucose + H2O + 2 NAD+ <=> UDP-glucuronate + 2 NADH + 2 H+ (R00286, EC 1.1.1.22). Catalysed by UDPglucose 6-dehydrogenase: I607_16655.
2. UDP-glucuronate <=> UDP-D-galacturonate (R01385, EC 5.1.3.6). Catalysed by UDP-glucuronate 4-epimerase: I607_13205.

Further reactions:
- 1,6-Anhydro-N-acetyl-beta-muramate => N-Acetylmuramic acid 6-phosphate. ATP + 1,6-Anhydro-N-acetyl-beta-muramate + H2O <=> ADP + N-Acetylmuramic acid 6-phosphate (R12755, EC 2.7.1.170). Catalysed by anhydro-N-acetylmuramic acid kinase: anmK (I607_15065).
- UDP-glucose <=> UDP-alpha-D-galactose (R00291, EC 5.1.3.2). Catalysed by UDP-glucose 4-epimerase: I607_04440.
- N-Acetyl-D-glucosamine 6-phosphate => D-Glucosamine 6-phosphate. N-Acetyl-D-glucosamine 6-phosphate + H2O <=> D-Glucosamine 6-phosphate + Acetate (R02059, EC 3.5.1.25). Catalysed by N-acetylglucosamine-6-phosphate deacetylase: I607_14145.
- N-Acetyl-D-glucosamine => N-Acetyl-D-glucosamine 6-phosphate. Protein N(pi)-phospho-L-histidine + N-Acetyl-D-glucosamine <=> Protein histidine + N-Acetyl-D-glucosamine 6-phosphate (R05199, EC 2.7.1.193). Catalysed by sugar PTS system EIIA component: I607_07105.
- D-Glucosamine => D-Glucosamine 6-phosphate. ATP + D-Glucosamine <=> ADP + D-Glucosamine 6-phosphate (R01961, EC 2.7.1.8). Catalysed by glucosamine kinase: I607_14150.
- Chitobiose => N-Acetyl-D-glucosamine. Chitobiose + H2O <=> 2 N-Acetyl-D-glucosamine (R00022, EC 3.2.1.52). Catalysed by beta-N-acetylhexosaminidase: I607_07610.
- N-Acetylmuramic acid 6-phosphate <=> N-Acetyl-D-glucosamine 6-phosphate. (R)-Lactate + N-Acetyl-D-glucosamine 6-phosphate <=> N-Acetylmuramic acid 6-phosphate + H2O (R08555, EC 4.2.1.126). Catalysed by N-acetylmuramic acid 6-phosphate etherase: I607_02675.
- N-Acetylmuramate => N-Acetylmuramic acid 6-phosphate. N-Acetylmuramate + Protein N(pi)-phospho-L-histidine <=> N-Acetylmuramic acid 6-phosphate + Protein histidine (R08559, EC 2.7.1.192). Catalysed by sugar PTS system EIIA component: I607_07105.
- alpha-D-Glucose 6-phosphate <=> beta-D-Fructose 6-phosphate (R02740, EC 5.3.1.9). Catalysed by glucose-6-phosphate isomerase: pgi (I607_14695).
- alpha-D-Glucose 6-phosphate <=> D-Fructose 6-phosphate (R13199, EC 5.3.1.9). Catalysed by glucose-6-phosphate isomerase: pgi.
- D-Glucose 1-phosphate <=> ADP-glucose. ATP + D-Glucose 1-phosphate <=> Diphosphate + ADP-glucose (R00948, EC 2.7.7.27). Catalysed by glucose-1-phosphate adenylyltransferase: glgC (I607_07705).
- D-Glucose 1-phosphate => dTDP-glucose. dTTP + D-Glucose 1-phosphate <=> Diphosphate + dTDP-glucose (R02328, EC 2.7.7.24). Catalysed by glucose-1-phosphate thymidylyltransferase: I607_16680.
- 1,4-beta-D-Xylan => D-Xylose. D-Xylose + 1,4-beta-D-Xylan <=> 1,4-beta-D-Xylan + H2O (R01433, EC 3.2.1.37). Catalysed by xylan 1,4-beta-xylosidase: I607_15390.
- D-Fructose => D-Fructose 6-phosphate. ATP + D-Fructose <=> ADP + D-Fructose 6-phosphate (R00760, EC 2.7.1.4). Catalysed by fructokinase: I607_17645.
- D-Glucose => alpha-D-Glucose 6-phosphate. Protein N(pi)-phospho-L-histidine + D-Glucose <=> Protein histidine + alpha-D-Glucose 6-phosphate (R02738, EC 2.7.1.199). Catalysed by sugar PTS system EIIA component: I607_07105.

Other genes on the map:
- I607_02660: beta-hexosaminidase
- I607_04270: hypothetical protein

Modules complete in this genome:
- UDP-Glc biosynthesis, Glc => UDP-Glc (M00549)
- UDP-Gal biosynthesis, Gal => UDP-Gal (M00554)
- UDP-GlcNAc biosynthesis, prokaryotes, Fru-6P => UDP-GlcNAc (M00909)
- UDP-MurNAc biosynthesis, Fru-6P => UDP-MurNAc (M00995)
- UDP-GlcA/GalA biosynthesis, UDP-Glc => UDP-GlcA => UDP-GalA (M00999)
- GDP-Man biosynthesis, Fru-6P => GDP-Man (M01000)
